Toluene degradation in Thermodesulfatator indicus (strain DSM 15286 / JCM 11887 / CIR29812)
Subsystem of Path2Models BMID000000141076, a genome-scale metabolic model of Thermodesulfatator indicus (strain DSM 15286 / JCM 11887 / CIR29812). It holds 1 reaction and 1 gene.
The model assigns no subsystems; reactions are grouped by the KEGG pathway of their KEGG reaction, so a group may be only a fragment of its pathway. Arrows are two-way because the pipeline did not curate directions.

reaction | equation | compartment | EC | gene rule | PMID
Toluene,NADPH:oxogen oxidoreductase (3-hydroxylating) | H2O + 3-phenylphenol + NADP(+) ⇌ H(+) + dioxygen + NADPH + toluene | intracellular | 1.14.13.- | Thein_1287 | -